One subsystem of AGORA2 Bacillus wiedmannii BAG5X2 1, a genome-scale metabolic model of Bacillus wiedmannii BAG5X2 1, version 2.01: 18 reactions and 27 genes.

1. aldehyde dehydrogenase (aminoacetaldehyde, nad[c]), EC 1.2.1.3
   Aminoacetaldehyde + Water + Nicotinamide adenine dinucleotide <-> Glycine + 2 proton + Nicotinamide adenine dinucleotide - reduced  (cytosol)
   Genes: Bacillus_wiedmannii_BAG5X2_1__.RAST.CDS.1522 or Bacillus_wiedmannii_BAG5X2_1__.RAST.CDS.3978

2. 2-Oxogluterate synthase, EC 1.2.4.2, 1.8.1.4, 2.3.1.61
   Carbon dioxide + Nicotinamide adenine dinucleotide - reduced + Succinyl-CoA -> 2-Oxoglutarate + Coenzyme A + Nicotinamide adenine dinucleotide  (cytosol)
   Genes: Bacillus_wiedmannii_BAG5X2_1__.RAST.CDS.3997 or Bacillus_wiedmannii_BAG5X2_1__.RAST.CDS.3998

3. alcohol dehydrogenase (glycerol), EC 1.1.1.1
   D-Glyceraldehyde + proton + Nicotinamide adenine dinucleotide - reduced <-> Glycerol + Nicotinamide adenine dinucleotide  (cytosol)
   Genes: Bacillus_wiedmannii_BAG5X2_1__.RAST.CDS.2505 or Bacillus_wiedmannii_BAG5X2_1__.RAST.CDS.533 or Bacillus_wiedmannii_BAG5X2_1__.RAST.CDS.2944

4. alcohol dehydrogenase (butanol), EC 1.1.1.-
   butanol + Nicotinamide adenine dinucleotide <-> Butanal + proton + Nicotinamide adenine dinucleotide - reduced  (cytosol)
   Genes: unknown gene and Bacillus_wiedmannii_BAG5X2_1__.RAST.CDS.1266

5. L-Lactate dehydrogenase, irreversible
   2 Ferricytochrome c + L-lactate -> 2 Ferrocytochrome C + 2 proton + Pyruvate  (cytosol)
   Genes: Bacillus_wiedmannii_BAG5X2_1__.RAST.CDS.5488 or Bacillus_wiedmannii_BAG5X2_1__.RAST.CDS.3 or Bacillus_wiedmannii_BAG5X2_1__.RAST.CDS.3366

6. pyruvate formate lyase, EC 2.3.1.54
   Coenzyme A + Pyruvate -> Acetyl-CoA + Formate  (cytosol)
   Genes: Bacillus_wiedmannii_BAG5X2_1__.RAST.CDS.4761 or Bacillus_wiedmannii_BAG5X2_1__.RAST.CDS.4760

7. acetaldehyde dehydrogenase (acetylating), EC 1.2.1.10
   Acetaldehyde + Coenzyme A + Nicotinamide adenine dinucleotide <-> Acetyl-CoA + proton + Nicotinamide adenine dinucleotide - reduced  (cytosol)
   Genes: Bacillus_wiedmannii_BAG5X2_1__.RAST.CDS.533

8. Acetyl-CoA:carbon-dioxide ligase (ADP-forming), EC 6.4.1.2
   Acetyl-CoA + Carboxybiotin-carboxyl-carrier protein -> Holocarboxylase (biotin covalent bound to Lys residue of apoC) + Malonyl-CoA  (cytosol)
   Genes: (Bacillus_wiedmannii_BAG5X2_1__.RAST.CDS.311 or Bacillus_wiedmannii_BAG5X2_1__.RAST.CDS.2431) and Bacillus_wiedmannii_BAG5X2_1__.RAST.CDS.310

9. phosphotransacetylase, EC 2.3.1.8
   Acetyl-CoA + hydrogenphosphate <-> Acetyl phosphate + Coenzyme A  (cytosol)
   Genes: Bacillus_wiedmannii_BAG5X2_1__.RAST.CDS.5113

10. acetate kinase, EC 2.7.2.1
   Acetate + ATP <-> Acetyl phosphate + ADP  (cytosol)
   Genes: Bacillus_wiedmannii_BAG5X2_1__.RAST.CDS.268

11. pyruvate oxidase, EC 1.2.2.2
   Water + Pyruvate + Ubiquinone-8 -> Acetate + Carbon dioxide + Ubiquinol-8  (cytosol)
   Genes: Bacillus_wiedmannii_BAG5X2_1__.RAST.CDS.2826

12. pyruvate decarboxylase, EC 4.1.1.1
   proton + Pyruvate -> Acetaldehyde + Carbon dioxide  (cytosol)
   Genes: Bacillus_wiedmannii_BAG5X2_1__.RAST.CDS.2708

13. L-Lactate dehydrogenase (ubiquinone), EC 1.1.2.3
   L-lactate + Ubiquinone-8 -> Pyruvate + Ubiquinol-8  (cytosol)
   Genes: Bacillus_wiedmannii_BAG5X2_1__.RAST.CDS.3366 or Bacillus_wiedmannii_BAG5X2_1__.RAST.CDS.3 or Bacillus_wiedmannii_BAG5X2_1__.RAST.CDS.5488

14. L-Lactate dehydrogenase (menaquinone), EC 1.1.2.3
   L-lactate + Menaquinone 8 -> Menaquinol 8 + Pyruvate  (cytosol)
   Genes: Bacillus_wiedmannii_BAG5X2_1__.RAST.CDS.5488 or Bacillus_wiedmannii_BAG5X2_1__.RAST.CDS.3 or Bacillus_wiedmannii_BAG5X2_1__.RAST.CDS.3366

15. Malic Enzyme (NADP), EC 1.1.1.40
   L-malate + Nicotinamide adenine dinucleotide phosphate -> Carbon dioxide + Nicotinamide adenine dinucleotide phosphate - reduced + Pyruvate  (cytosol)
   Genes: Bacillus_wiedmannii_BAG5X2_1__.RAST.CDS.4696 or Bacillus_wiedmannii_BAG5X2_1__.RAST.CDS.308

16. Methylglyoxal Synthase, EC 4.2.3.3
   Dihydroxyacetone phosphate -> methylglyoxal + hydrogenphosphate  (cytosol)
   Genes: Bacillus_wiedmannii_BAG5X2_1__.RAST.CDS.3729

17. Lactoylglutathione Lyase, EC 4.4.1.5
   Reduced glutathione + methylglyoxal -> (R)-S-lactoylglutathionate(1-)  (cytosol)
   Genes: Bacillus_wiedmannii_BAG5X2_1__.RAST.CDS.4465 or Bacillus_wiedmannii_BAG5X2_1__.RAST.CDS.1990 or Bacillus_wiedmannii_BAG5X2_1__.RAST.CDS.5297

18. Hydroxyacylglutathione Hydrolase, EC 3.1.2.6
   Water + (R)-S-lactoylglutathionate(1-) -> Reduced glutathione + proton + D-lactate  (cytosol)
   Genes: Bacillus_wiedmannii_BAG5X2_1__.RAST.CDS.835

Subsystem: Pyruvate metabolism